# Homologous recombination - Nocardioides sp. LMS-CY
KEGG pathway nocl03440
Organism: Nocardioides sp. LMS-CY (Prokaryotes > Bacteria > Actinomycetota > Nocardioides)
Projected from a reference pathway through KEGG orthologs, so not all of it need apply to this organism.
Only part of this genome's gene assignments is listed here.
Class: Genetic Information Processing > Replication and repair

Genes:
* ruvC (KM427_15210): crossover junction endodeoxyribonuclease RuvC [K01159; EC 3.1.21.10]
* dnaB (KM427_25175): replicative DNA helicase [K02314; EC 5.6.2.3]
* dnaG (KM427_17015): DNA primase [K02316; EC 2.7.7.101]
* polA (KM427_11370): DNA polymerase I [K02335; EC 2.7.7.7]
* dnaE (KM427_11170): DNA polymerase III subunit alpha [K02337; EC 2.7.7.7]
* dnaN (KM427_00010): DNA polymerase III subunit beta [K02338; EC 2.7.7.7]
* holA (KM427_17340): DNA polymerase III subunit delta [K02340; EC 2.7.7.7]
* KM427_02615: DNA polymerase III subunit gamma and tau [K02343; EC 2.7.7.7]
* ruvA (KM427_15205): Holliday junction branch migration protein RuvA [K03550]
* ruvB (KM427_15200): holliday junction DNA helicase RuvB [K03551; EC 5.6.2.4]
* recA (KM427_15520): recombination protein RecA [K03553]
* recD (KM427_02285): exodeoxyribonuclease V alpha subunit [K03581; EC 3.1.11.5]
* recC (KM427_02275): exodeoxyribonuclease V gamma subunit [K03583; EC 3.1.11.5]
* recO (KM427_17090): DNA repair protein RecO (recombination protein O) [K03584]
* recF (KM427_00020): DNA replication and repair protein RecF [K03629]
* recN (KM427_14630): DNA repair protein RecN (Recombination protein N) [K03631]
